BU (cumbof/muODE): menaquinol-11 biosynthesis
Organism: an organism or community that the file does not name
3 reactions and 1 gene.

1. rxn04674 (rxn04674_c0), EC 2.1.1.163
   S-Adenosyl-L-methionine + Demethylphylloquinone => H+ + S-Adenosyl-homocysteine + Vitamin K1  (cytosol)
   Genes: CP102263_1_1689

2. S-adenosylmethione:2-demthylmenaquinole methyltransferase (menaquinone 8) (rxn08130_c0), EC 2.1.1.163
   S-Adenosyl-L-methionine + 2-Demethylmenaquinol 8 => H+ + S-Adenosyl-homocysteine + Menaquinol 8  (cytosol)
   Genes: CP102263_1_1689

3. RXN-9220 (rxn25456_c0), EC 2.1.1.163
   S-Adenosyl-L-methionine + 2-[(2E,6E,10E,14E,18E)-3,7,11,15,19,23-hexamethyltetracosa-2,6,10,14,18,22-hexaen-1-yl]naphthalene-1,4-diol => H+ + S-Adenosyl-homocysteine + Menaquinol6  (cytosol)
   Genes: CP102263_1_1689